b2276_del (aarthi31/MetQuest-OLD): Cysteine Metabolism
Organism: Escherichia coli str. K-12 substr. MG1655
12 reactions and 22 genes.
The model file names no subsystems; reactions are grouped by the subsystem or pathway that their identifiers have in BiGG, VMH, KEGG or MetaCyc, so a group may be only a fragment of its pathway.

1. alanyl aminopeptidase cys gly (AMPTASECG), EC 3.4.11.1, 3.4.11.2, 3.4.11.23
   Cys Gly + H2O => L Cysteine + Glycine  (cytosol)
   Genes: pepN [b0932] or pepD [b0237] or pepA [b4260] or pepB [b2523]

2. Cysteine Desulfhydrase (CYSDS), EC 4.4.1.1, 4.4.1.28, 4.4.1.8
   L Cysteine + H2O => Hydrogen sulfide + Ammonium + Pyruvate  (cytosol)
   Genes: tnaA [b3708] or metC [b3008]

3. cysteine synthase (CYSS), EC 2.5.1.47, 2.5.1.65
   O Acetyl L serine + Hydrogen sulfide => Acetate + L Cysteine + H  (cytosol)
   Genes: cysK [b2414] or cysM [b2421]

4. D cysteine desulfhydrase (CYSDDS), EC 4.4.1.15
   D Cysteine + H2O => Hydrogen sulfide + Ammonium + Pyruvate  (cytosol)
   Genes: dcyD [b1919]

5. L cysteine sulfinic acid desulfurase (CYSSADS), EC 4.1.1.12, 4.4.1.1
   3 Sulfino L alanine + 2 H => L Alanine + sulfur dioxide  (cytosol)
   Genes: csdA [b2810]

6. 3 mercaptopyruvate sulfurtransferase (MCPST), EC 2.8.1.2
   Hydrogen cyanide CHN + Mercaptopyruvate => H + Pyruvate + Thiocyanate CNS  (cytosol)
   Genes: sseA [b2521]

7. Sulfate adenyltransferase (SADT2), EC 2.7.7.4
   ATP + GTP + H2O + Sulfate => Adenosine 5 phosphosulfate + GDP + Phosphate + Diphosphate  (cytosol)
   Genes: cysN [b2751] and cysD [b2752]

8. adenylyl sulfate kinase (ADSK), EC 2.7.1.25
   Adenosine 5 phosphosulfate + ATP => ADP + H + 3 Phosphoadenylyl sulfate  (cytosol)
   Genes: cysC [b2750]

9. phosphoadenylyl sulfate reductase thioredoxin (PAPSR), EC 1.8.4.8
   3 Phosphoadenylyl sulfate + Reduced thioredoxin => 2 H + Adenosine 3 5 bisphosphate + Sulfite + Oxidized thioredoxin  (cytosol)
   Genes: (cysH [b2762] and trxC [b2582]) or (cysH [b2762] and trxA [b3781])

10. 3 5 bisphosphate nucleotidase (BPNT), EC 3.1.3.7, 3.1.3.97
   H2O + Adenosine 3 5 bisphosphate => AMP + Phosphate  (cytosol)

11. phosphoadenylyl sulfate reductase glutaredoxin (PAPSR2), EC 1.8.4.8
   glutaredoxin reduced + 3 Phosphoadenylyl sulfate => glutaredoxin oxidized + 2 H + Adenosine 3 5 bisphosphate + Sulfite  (cytosol)
   Genes: (cysH [b2762] and grxA [b0849]) or (cysH [b2762] and grxB [b1064]) or (cysH [b2762] and grxD [b1654]) or (cysH [b2762] and grxC [b3610])

12. serine O acetyltransferase (SERAT), EC 2.3.1.30
   Acetyl CoA + L Serine <=> O Acetyl L serine + CoA  (cytosol)
   Genes: cysE [b3607]

Genes: cysC, pepN, pepD, pepA, pepB, dcyD, tnaA, metC, cysK, cysM, csdA, sseA, cysH, trxC, trxA, grxA, grxB, grxD, grxC, cysN, cysD, cysE